1311573.5 (emmamglass/PATHGENN): Pentose phosphate pathway
Organism: Helicobacter pylori UM032
14 reactions and 14 genes.
The model file names no subsystems; reactions are grouped by the subsystem or pathway that their identifiers have in BiGG, VMH, KEGG or MetaCyc, so a group may be only a fragment of its pathway.
Identifiers like stur:STURON_00823 are KEGG genes, often of other species, which seem to stand in for this genome's matching genes.

- Ribose 1-phosphate <=> alpha-D-Ribose 5-phosphate in the cytosol. Phosphoglucomutase (EC 5.4.2.2, 5.4.2.7), encoded by stur:STURON_00823 or hpyr:K747_04635 or hpyr:K747_05125.
- D-Xylulose5-phosphate + alpha-D-Ribose 5-phosphate <=> Glyceraldehyde3-phosphate + Sedoheptulose7-phosphate in the cytosol. Transketolase (EC 2.2.1.1), encoded by hpyr:K747_10475.
- Sedoheptulose7-phosphate + Glyceraldehyde3-phosphate <=> D-fructose-6-phosphate + D-Erythrose4-phosphate in the cytosol. Transaldolase (EC 2.2.1.2), encoded by hpyr:K747_03710.
- D-Xylulose5-phosphate + D-Erythrose4-phosphate <=> 6-O-phosphonato-beta-D-fructofuranose + Glyceraldehyde3-phosphate in the cytosol. D-Fructose 6-phosphate:D-glyceraldehyde-3-phosphate glycolaldehyde transferase (EC 2.2.1.1), encoded by hpyr:K747_10475.
- deoxyribose-5-phosphate <=> Acetaldehyde + Glyceraldehyde3-phosphate in the cytosol. 2-Deoxy-D-Ribose-5-Phosphate Acetaldehyde-Lyase (D-Glyceraldehyde-3-Phosphate-Forming) (EC 4.1.2.4), encoded by tid:Thein_0176.
- 2-Keto-3-deoxy-6-phosphogluconate <=> Pyruvate + Glyceraldehyde3-phosphate in the cytosol. 2-Dehydro-3-Deoxy-D-Gluconate-6-Phosphate D-Glyceraldehyde-3-Phosphate-Lyase (EC 4.1.2.-, 4.1.2.14), encoded by hpyr:K747_05550.
- deoxyribose-1-phosphate <=> deoxyribose-5-phosphate in the cytosol. 2-Deoxy-D-ribose 1-phosphate 1,5-phosphomutase (EC 5.4.2.7), encoded by hpyr:K747_05125.
- NADP + beta-D-Glucose 6-phosphate <=> NADPH + H+ + 6-phospho-D-glucono-1-5-lactone in the cytosol. 6-phosphoglucose dehydrogenase (EC 1.1.1.49), encoded by hpyr:K747_05540.
- 6-phospho-D-glucono-1-5-lactone + H2O <=> 6-Phospho-D-gluconate + H+ in the cytosol. 6-Phosphogluconolactonase (EC 3.1.1.31), encoded by hpyr:K747_05535.
- 6-Phospho-D-gluconate => 2-Dehydro-3-deoxy-D-galactonate 6-phosphate + H2O in the cytosol. 6-Phospho-D-gluconate hydro-lyase(2-dehydro-3-deoxy-6-phospho-D-gluconate-forming) (EC 4.2.1.12), encoded by hpyr:K747_12875.
- NADP + 6-Phospho-D-gluconate <=> NADPH + CO2 + D-Ribulose5-phosphate in the cytosol. Phosphogluconate Dehydrogenase (Decarboxylating) (EC 1.1.1.351, 1.1.1.44), encoded by snu:SPNA45_01674.
- D-Ribulose5-phosphate <=> D-Xylulose5-phosphate in the cytosol. Erythrose-4-Phosphate Epimerase (EC 5.1.3.1), encoded by hpyr:K747_03390.
- ribose-5-phosphate <=> D-Ribulose5-phosphate in the cytosol. 5-phosphoribose isomerase (EC 5.3.1.6), encoded by hpyr:K747_06940.
- ATP + ribose-5-phosphate <=> AMP + H+ + PRPP in the cytosol. 5-phosphoribose pyrophosphorylase (EC 2.7.6.1), encoded by hex:HPF57_0761.